Organism: Bos taurus
Category: Metabolite Pathway / Metabolic
Propagated by homology from SMP0021853

## Summary
A triglyceride (TG, triacylglycerol, TAG, or triacylglyceride) is an ester derived from glycerol and three fatty acids. Triglycerides are the main constituents of body fat in humans and other animals, as well as vegetable fat. They are also present in the blood to enable the bidirectional transference of adipose fat and blood glucose from the liver, and are a major component of human skin oils (Wikipedia). De novo biosynthesis of triglycerides is also known as the phosphatidic acid pathway, and it is mainly associated with the liver and adipose tissue. All membrane-localized enzymes are coloured dark green in the image. First, dihydroxyacetone phosphate (or glycerone phosphate) from glycolysis is used by the cytosolic enzyme glycerol-3-phosphate dehydrogenase [NAD(+)] to synthesize sn-glycerol 3-phosphate. Second, the mitochondrial outer membrane enzyme glycerol-3-phosphate acyltransferase esterifies an acyl-group to the sn-1 position of sn-glycerol 3-phosphate to form 1-acyl-sn-glycerol 3-phosphate (lysophosphatidic acid or LPA). The next three steps are localized to the endoplasmic reticulum membrane. The enzyme 1-acyl-sn-glycerol-3-phosphate acyltransferase converts LPA into phosphatidic acid (1,2-diacyl-sn-glycerol 3-phosphate) by esterifying an acyl-group to the sn-2 position of the glycerol backbone. Next, magnesium-dependent phosphatidate phosphatase catalyzes the conversion of phosphatidic acid into diacylglycerol. Last, the enzyme diacylglycerol O-acyltransferase synthesizes triacylglycerol from diacylglycerol and a fatty acyl-CoA.

## Proteins
Glycerol-3-phosphate dehydrogenase [NAD(+)], cytoplasmic (GPD1, Q5EA88); Dihydroxyacetone phosphate acyltransferase (GNPAT, A4IF87); Lipin 1 (LPIN1, E1BPE8); Diacylglycerol O-acyltransferase 1 (DGAT1, Q8MK44); 1-acyl-sn-glycerol-3-phosphate acyltransferase alpha (AGPAT1, Q95JH2)

## Metabolites
Coenzyme A; DG(18:1(11Z)/20:1(11Z)/0:0); Dihydroxyacetone phosphate; Erucoyl-CoA; Glycerol 3-phosphate; Gondoyl-CoA; Hydrogen Ion; LPA(18:1(11Z)/0:0); NAD; NADH; PA(18:1(11Z)/20:1(11Z)); Phosphate; TG(18:1(11Z)/20:1(11Z)/22:1(13Z)); Water; cis-Vaccenoyl-CoA

## Reactions and transport
1. NADH + Dihydroxyacetone phosphate + Hydrogen Ion => NAD + Glycerol 3-phosphate; catalysed by Glycerol-3-phosphate dehydrogenase [NAD(+)], cytoplasmic (GPD1)
2. Glycerol 3-phosphate + cis-Vaccenoyl-CoA => Coenzyme A + LPA(18:1(11Z)/0:0); catalysed by Dihydroxyacetone phosphate acyltransferase (GNPAT)
3. Transport: LPA(18:1(11Z)/0:0) [Mitochondrial Outer Membrane] => LPA(18:1(11Z)/0:0) [Endoplasmic Reticulum Membrane]
4. Gondoyl-CoA + LPA(18:1(11Z)/0:0) => Coenzyme A + PA(18:1(11Z)/20:1(11Z)); catalysed by 1-acyl-sn-glycerol-3-phosphate acyltransferase alpha (AGPAT1)
5. Water + PA(18:1(11Z)/20:1(11Z)) => DG(18:1(11Z)/20:1(11Z)/0:0) + Phosphate; catalysed by Lipin 1 (LPIN1)
6. DG(18:1(11Z)/20:1(11Z)/0:0) + Erucoyl-CoA => Coenzyme A + TG(18:1(11Z)/20:1(11Z)/22:1(13Z)); catalysed by Diacylglycerol O-acyltransferase 1 (DGAT1)

## Linked pathways
Glycolysis via Dihydroxyacetone phosphate

## References
PMID 8944226, PMID 16305752, PMID 11860120, PMID 19393038, PMID 11827942, PMID 12077321

Pathway: De Novo Triacylglycerol Biosynthesis TG(18:1(11Z)/20:1(11Z)/22:1(13Z)) (SMP0074998, PW076014)